One subsystem of Gemmata_massiliana (AuReMe/HoloInteract), a genome-scale metabolic model of Gemmata massiliana: 5 reactions and 6 genes.

reaction | equation | compartment | EC | gene rule | PMID
acetate--CoA ligase | CoA + acetate + ATP ⇌ acetyl-CoA + diphosphate + AMP | cytosol | - | SOIL9_RS15550 | -
acetate/propionate family kinase | ATP + acetate ⇌ ADP + acetyl phosphate | cytosol | - | SOIL9_RS30870 | -
glycine cleavage system protein GcvH | glycine + a tetrahydrofolate + NAD+ ⇌ a 5,10-methylenetetrahydrofolate + ammonium + CO2 + NADH | cytosol | - | (SOIL9_RS20055) or (SOIL9_RS08255) or (SOIL9_RS08250) | -
bifunctional 5,10-methylenetetrahydrofolate dehydrogenase/5,10-methenyltetrahydrofolate cyclohydrolase | a 5,10-methylenetetrahydrofolate + NADP+ ⇌ a 5,10-methenyltetrahydrofolate + NADPH | cytosol | - | SOIL9_RS26590 | -
bifunctional 5,10-methylenetetrahydrofolate dehydrogenase/5,10-methenyltetrahydrofolate cyclohydrolase | a 5,10-methenyltetrahydrofolate + H2O ⇌ an N10-formyltetrahydrofolate + H+ | cytosol | - | SOIL9_RS26590 | -

Genes: SOIL9_RS15550, SOIL9_RS30870, SOIL9_RS20055, SOIL9_RS08255, SOIL9_RS08250, SOIL9_RS26590

Subsystem: reductive glycine pathway of autotrophic CO2 fixation